alpha-Linolenic acid metabolism in Polaromonas sp. (strain JS666 / ATCC BAA-500)
Subsystem of Path2Models BMID000000141774, a genome-scale metabolic model of Polaromonas sp. (strain JS666 / ATCC BAA-500). It holds 11 reactions and 25 genes.
The model assigns no subsystems; reactions are grouped by the KEGG pathway of their KEGG reaction, so a group may be only a fragment of its pathway. Arrows are two-way because the pipeline did not curate directions.

- CoA + OPC4-3-ketoacyl-CoA <-> acetyl-CoA(4-) + jasmonoyl-CoA in the intracellular. R07899 (EC 2.3.1.16), encoded by Bpro_3953 or MetaCyc_GHI4_3834_MONOMER.
- CoA + OPC6-3-ketoacyl-CoA <-> acetyl-CoA(4-) + OPC4-CoA in the intracellular. R07895 (EC 2.3.1.16), encoded by Bpro_3953 or MetaCyc_GHI4_3834_MONOMER.
- CoA + OPC8-3-ketoacyl-CoA <-> acetyl-CoA(4-) + OPC6-CoA in the intracellular. R07891 (EC 2.3.1.16), encoded by Bpro_3953 or MetaCyc_GHI4_3834_MONOMER.
- alpha-linolenate + 1-acylglycerophosphocholine <-> a 1,2-diacyl-sn-glycero-3-phosphocholine + H2O in the intracellular. R07859 (EC 3.1.1.4), encoded by Bpro_4284.
- 2-acylglycerophosphocholine + alpha-linolenate <-> a 1,2-diacyl-sn-glycero-3-phosphocholine + H2O in the intracellular. R07860 (EC 3.1.1.32), encoded by Bpro_4284.
- H(+) + NADH(2-) + OPC8-3-ketoacyl-CoA <-> OPC8-3-hydroxyacyl-CoA + NAD(+) in the intracellular. R07890 (EC 1.1.1.211, 1.1.1.35), encoded by MetaCyc_GHI4_2353_MONOMER or MetaCyc_GHI4_3294_MONOMER or MetaCyc_GHI4_3678_MONOMER or MetaCyc_GHI4_3737_MONOMER or MetaCyc_GHI4_4674_MONOMER.
- H2O + OPC8-trans-2-enoyl-CoA <-> OPC8-3-hydroxyacyl-CoA in the intracellular. R07889 (EC 4.2.1.17, 4.2.1.74), encoded by MetaCyc_GHI4_18_MONOMER or MetaCyc_GHI4_23_MONOMER or MetaCyc_GHI4_34_MONOMER or MetaCyc_GHI4_1312_MONOMER or MetaCyc_GHI4_1370_MONOMER or MetaCyc_GHI4_1843_MONOMER or MetaCyc_GHI4_2349_MONOMER or MetaCyc_GHI4_3152_MONOMER or MetaCyc_GHI4_3194_MONOMER or MetaCyc_GHI4_3471_MONOMER or MetaCyc_GHI4_3679_MONOMER or MetaCyc_GHI4_3744_MONOMER or MetaCyc_GHI4_3832_MONOMER or MetaCyc_GHI4_4553_MONOMER or MetaCyc_GHI4_4650_MONOMER or MetaCyc_GHI4_4877_MONOMER or MetaCyc_GHI4_5426_MONOMER.
- H(+) + NADH(2-) + OPC6-3-ketoacyl-CoA <-> OPC6-3-hydroxyacyl-CoA + NAD(+) in the intracellular. R07894 (EC 1.1.1.211, 1.1.1.35), encoded by MetaCyc_GHI4_2353_MONOMER or MetaCyc_GHI4_3294_MONOMER or MetaCyc_GHI4_3678_MONOMER or MetaCyc_GHI4_3737_MONOMER or MetaCyc_GHI4_4674_MONOMER.
- H2O + OPC6-trans-2-enoyl-CoA <-> OPC6-3-hydroxyacyl-CoA in the intracellular. R07893 (EC 4.2.1.17, 4.2.1.74), encoded by MetaCyc_GHI4_18_MONOMER or MetaCyc_GHI4_23_MONOMER or MetaCyc_GHI4_34_MONOMER or MetaCyc_GHI4_1312_MONOMER or MetaCyc_GHI4_1370_MONOMER or MetaCyc_GHI4_1843_MONOMER or MetaCyc_GHI4_2349_MONOMER or MetaCyc_GHI4_3152_MONOMER or MetaCyc_GHI4_3194_MONOMER or MetaCyc_GHI4_3471_MONOMER or MetaCyc_GHI4_3679_MONOMER or MetaCyc_GHI4_3744_MONOMER or MetaCyc_GHI4_3832_MONOMER or MetaCyc_GHI4_4553_MONOMER or MetaCyc_GHI4_4650_MONOMER or MetaCyc_GHI4_4877_MONOMER or MetaCyc_GHI4_5426_MONOMER.
- H(+) + NADH(2-) + OPC4-3-ketoacyl-CoA <-> OPC4-3-hydroxyacyl-CoA + NAD(+) in the intracellular. R07898 (EC 1.1.1.211, 1.1.1.35), encoded by MetaCyc_GHI4_2353_MONOMER or MetaCyc_GHI4_3294_MONOMER or MetaCyc_GHI4_3678_MONOMER or MetaCyc_GHI4_3737_MONOMER or MetaCyc_GHI4_4674_MONOMER.
- H2O + OPC4-trans-2-enoyl-CoA <-> OPC4-3-hydroxyacyl-CoA in the intracellular. R07897 (EC 4.2.1.17, 4.2.1.74), encoded by MetaCyc_GHI4_18_MONOMER or MetaCyc_GHI4_23_MONOMER or MetaCyc_GHI4_34_MONOMER or MetaCyc_GHI4_1312_MONOMER or MetaCyc_GHI4_1370_MONOMER or MetaCyc_GHI4_1843_MONOMER or MetaCyc_GHI4_2349_MONOMER or MetaCyc_GHI4_3152_MONOMER or MetaCyc_GHI4_3194_MONOMER or MetaCyc_GHI4_3471_MONOMER or MetaCyc_GHI4_3679_MONOMER or MetaCyc_GHI4_3744_MONOMER or MetaCyc_GHI4_3832_MONOMER or MetaCyc_GHI4_4553_MONOMER or MetaCyc_GHI4_4650_MONOMER or MetaCyc_GHI4_4877_MONOMER or MetaCyc_GHI4_5426_MONOMER.